Valine, leucine and isoleucine biosynthesis in Cellulophaga baltica 18
Subsystem of KBase model GCF_000468615.2, a genome-scale metabolic model of Cellulophaga baltica 18. It holds 7 reactions and 5 genes.
The model file names no subsystems; reactions are grouped by the subsystem or pathway that their identifiers have in BiGG, VMH, KEGG or MetaCyc, so a group may be only a fragment of its pathway.

1. (S)-2-Aceto-2-hydroxybutanoate:NADP+ oxidoreductase (isomerizing), EC 1.1.1.86, 5.4.99.3
   2-Aceto-2-hydroxybutanoate ⇌ (R)-3-Hydroxy-3-methyl-2-oxopentanoate  (cytosol)
   Genes: ilvC

2. (R)-2,3-Dihydroxy-3-methylpentanoate:NADP+ oxidoreductase (isomerizing), EC 1.1.1.86
   NADP + 2,3-Dihydroxy-3-methylvalerate ⇌ NADPH + H+ + (R)-3-Hydroxy-3-methyl-2-oxopentanoate  (cytosol)
   Genes: ilvC

3. 3-Isopropylmalate hydro-lyase, EC 4.2.1.33
   3-Isopropylmalate ⇌ H2O + 2-Isopropylmaleate  (cytosol)
   Genes: leuD or leuC or (leuD and leuC)

4. 2-Isopropylmalate hydro-lyase, EC 4.2.1.33
   2-Isopropylmalate ⇌ H2O + 2-Isopropylmaleate  (cytosol)
   Genes: leuD or leuC or (leuD and leuC)

5. 3-Isopropylmalate:NAD+ oxidoreductase, EC 1.1.1.85
   NAD + 3-Isopropylmalate ⇌ NADH + H+ + 2-isopropyl-3-oxosuccinate  (cytosol)
   Genes: leuB and leuB

6. (R)-2,3-Dihydroxy-3-methylpentanoate hydro-lyase, EC 4.2.1.9
   2,3-Dihydroxy-3-methylvalerate → H2O + 3MOP  (cytosol)
   Genes: ilvD

7. (R)-2,3-Dihydroxy-3-methylbutanoate:NADP+ oxidoreductase (isomerizing), EC 1.1.1.86
   NADP + 2,3-Dihydroxy-isovalerate ⇌ NADPH + H+ + 2-Oxo-3-hydroxyisovalerate  (cytosol)
   Genes: ilvC